# Valine, leucine and isoleucine biosynthesis - Yersinia enterocolitica subsp. palearctica 105.5R(r) (serotype:O:9)
KEGG pathway yep00290
Organism: Yersinia enterocolitica subsp. palearctica 105.5R(r) (serotype:O:9) (Prokaryotes > Bacteria > Enterobacteria > Yersinia)
Genes are placed on KEGG's reference pathway by orthology. The organism may not use every step.
Class: Metabolism > Amino acid metabolism

[Valine/isoleucine biosynthesis, pyruvate => valine / 2-oxobutanoate => isoleucine (module M00019, complete in this genome)]
Step 1: Pyruvate => (S)-2-Acetolactate. (S)-2-Acetolactate + CO2 <=> 2 Pyruvate (R00226, EC 2.2.1.6). Catalysed by acetolactate synthase I/II/III large subunit: YE105_C2120, YE105_C3736, YE105_C0777, YE105_C0146; acetolactate synthase I/III small subunit: YE105_C2119, YE105_C0778; acetolactate synthase II small subunit: YE105_C0147.
Step 2: (S)-2-Acetolactate <=> 3-Hydroxy-3-methyl-2-oxobutanoic acid (R05071, EC 1.1.1.86). Catalysed by ketol-acid reductoisomerase: YE105_C0154.
Step 3: 3-Hydroxy-3-methyl-2-oxobutanoic acid <=> (R)-2,3-Dihydroxy-3-methylbutanoate. (R)-2,3-Dihydroxy-3-methylbutanoate + NADP+ <=> 3-Hydroxy-3-methyl-2-oxobutanoic acid + NADPH + H+ (R04440, EC 1.1.1.86). Catalysed by ketol-acid reductoisomerase: YE105_C0154.
- Alternative to steps 2-3: (S)-2-Acetolactate => (R)-2,3-Dihydroxy-3-methylbutanoate. (R)-2,3-Dihydroxy-3-methylbutanoate + NADP+ <=> (S)-2-Acetolactate + NADPH + H+ (R04439, EC 1.1.1.86). Catalysed by ketol-acid reductoisomerase: YE105_C0154.
Step 4: (R)-2,3-Dihydroxy-3-methylbutanoate => 3-Methyl-2-oxobutanoic acid. (R)-2,3-Dihydroxy-3-methylbutanoate <=> 3-Methyl-2-oxobutanoic acid + H2O (R04441, EC 4.2.1.9). Catalysed by dihydroxy-acid dehydratase: YE105_C0149.
Step 5: 3-Methyl-2-oxobutanoic acid => L-Valine. L-Valine + 2-Oxoglutarate <=> 3-Methyl-2-oxobutanoic acid + L-Glutamate (R01214, EC 2.6.1.42). Catalysed by branched-chain amino acid aminotransferase: YE105_C0148.
Step 6: New starting compound: 2-Oxobutanoate => (S)-2-Aceto-2-hydroxybutanoate. Pyruvate + 2-Oxobutanoate <=> (S)-2-Aceto-2-hydroxybutanoate + CO2 (R08648, EC 2.2.1.6). Catalysed by acetolactate synthase I/II/III large subunit: YE105_C2120, YE105_C3736, YE105_C0777, YE105_C0146; acetolactate synthase I/III small subunit: YE105_C2119, YE105_C0778; acetolactate synthase II small subunit: YE105_C0147.
Step 7: (S)-2-Aceto-2-hydroxybutanoate <=> (R)-3-Hydroxy-3-methyl-2-oxopentanoate (R05069, EC 1.1.1.86). Catalysed by ketol-acid reductoisomerase: YE105_C0154.
Step 8: (R)-3-Hydroxy-3-methyl-2-oxopentanoate <=> (R)-2,3-Dihydroxy-3-methylpentanoate. (R)-2,3-Dihydroxy-3-methylpentanoate + NADP+ <=> (R)-3-Hydroxy-3-methyl-2-oxopentanoate + NADPH + H+ (R05068, EC 1.1.1.86). Catalysed by ketol-acid reductoisomerase: YE105_C0154.
Step 9: (R)-2,3-Dihydroxy-3-methylpentanoate => (S)-3-Methyl-2-oxopentanoic acid. (R)-2,3-Dihydroxy-3-methylpentanoate <=> (S)-3-Methyl-2-oxopentanoic acid + H2O (R05070, EC 4.2.1.9). Catalysed by dihydroxy-acid dehydratase: YE105_C0149.
Step 10: (S)-3-Methyl-2-oxopentanoic acid => L-Isoleucine. L-Isoleucine + 2-Oxoglutarate <=> (S)-3-Methyl-2-oxopentanoic acid + L-Glutamate (R02199, EC 2.6.1.42). Catalysed by branched-chain amino acid aminotransferase: YE105_C0148.

[Leucine biosynthesis, 2-oxoisovalerate => 2-oxoisocaproate (module M00432, complete in this genome)]
Step 1: 3-Methyl-2-oxobutanoic acid + Acetyl-CoA => alpha-Isopropylmalate. alpha-Isopropylmalate + CoA <=> Acetyl-CoA + 3-Methyl-2-oxobutanoic acid + H2O (R01213, EC 2.3.3.13). Catalysed by 2-isopropylmalate synthase: YE105_C0774.
Step 2: alpha-Isopropylmalate <=> (2R,3S)-3-Isopropylmalate. alpha-Isopropylmalate <=> 2-Isopropylmaleate + H2O (R03968, EC 4.2.1.33). Catalysed by 3-isopropylmalate/(R)-2-methylmalate dehydratase large subunit: YE105_C0772; 3-isopropylmalate/(R)-2-methylmalate dehydratase small subunit: YE105_C0771. Then: (2R,3S)-3-Isopropylmalate <=> 2-Isopropylmaleate + H2O (R04001, EC 4.2.1.33). Catalysed by 3-isopropylmalate/(R)-2-methylmalate dehydratase large subunit: YE105_C0772; 3-isopropylmalate/(R)-2-methylmalate dehydratase small subunit: YE105_C0771.
Step 3: (2R,3S)-3-Isopropylmalate => 4-Methyl-2-oxopentanoate. (2R,3S)-3-Isopropylmalate + NAD+ <=> (2S)-2-Isopropyl-3-oxosuccinate + NADH + H+ (R04426, EC 1.1.1.85). Catalysed by 3-isopropylmalate dehydrogenase: YE105_C0773. Then: 4-Methyl-2-oxopentanoate + CO2 <=> (2S)-2-Isopropyl-3-oxosuccinate (R01652). Non-enzymatic.

[Isoleucine biosynthesis, pyruvate => 2-oxobutanoate (module M00535, partly present)]
Step 1: Pyruvate => (R)-2-Methylmalate. Reaction R07399. No gene is listed for this step.
Step 2: (R)-2-Methylmalate => 2-Methylmaleate. (R)-2-Methylmalate <=> 2-Methylmaleate + H2O (R03896, EC 4.2.1.35). Catalysed by 3-isopropylmalate/(R)-2-methylmalate dehydratase large subunit: YE105_C0772; 3-isopropylmalate/(R)-2-methylmalate dehydratase small subunit: YE105_C0771.
Step 3: 2-Methylmaleate => D-erythro-3-Methylmalate. 2-Methylmaleate + H2O <=> D-erythro-3-Methylmalate (R03898, EC 4.2.1.35). Catalysed by 3-isopropylmalate/(R)-2-methylmalate dehydratase large subunit: YE105_C0772; 3-isopropylmalate/(R)-2-methylmalate dehydratase small subunit: YE105_C0771.
Step 4: D-erythro-3-Methylmalate => 2-Oxobutanoate. 2-Oxobutanoate + CO2 + NADH + H+ <=> D-erythro-3-Methylmalate + NAD+ (R00994, EC 1.1.1.85). Catalysed by 3-isopropylmalate dehydrogenase: YE105_C0773.

[Further reactions]
- L-Threonine => 2-Oxobutanoate. L-Threonine <=> 2-Oxobutanoate + Ammonia (R00996, EC 4.3.1.19). Catalysed by threonine dehydratase: YE105_C0364, YE105_C3895, YE105_C0150.
- 3-Methyl-2-oxobutanoic acid <=> L-Valine. L-Valine + Pyruvate <=> 3-Methyl-2-oxobutanoic acid + L-Alanine (R01215, EC 2.6.1.66). Catalysed by valine--pyruvate aminotransferase: YE105_C3889; alanine-synthesizing transaminase: YE105_C2769.
- L-Leucine <=> 4-Methyl-2-oxopentanoate. L-Leucine + 2-Oxoglutarate <=> 4-Methyl-2-oxopentanoate + L-Glutamate (R01090, EC 2.6.1.42). Catalysed by branched-chain amino acid aminotransferase: YE105_C0148.

[Modules complete in this genome]
- Valine/isoleucine biosynthesis, pyruvate => valine / 2-oxobutanoate => isoleucine (M00019)
- Isoleucine biosynthesis, threonine => 2-oxobutanoate => isoleucine (M00570)
- Leucine biosynthesis, 2-oxoisovalerate => 2-oxoisocaproate (M00432)
